Benzoate degradation in Toxoplasma gondii ME49
Subsystem of model_tgondii_dss (BioSystemsUM/merlinv4_paper), a genome-scale metabolic model of Toxoplasma gondii ME49. It holds 7 reactions and 6 genes.

reaction | equation | compartment | EC | gene rule | PMID
Glutaconyl-1-CoA <=> Crotonoyl-CoA + CO2 | Glutaconyl-1-CoA <-> Crotonoyl-CoA + CO2 | inside | 1.3.8.6, 7.2.4.5 | TGME49_231900 | -
Glutaryl-CoA + Electron-transferring flavoprotein <=> Crotonoyl-CoA + Reduced electron-transferring flavoprotein + CO2 | Electron-transferring flavoprotein + Glutaryl-CoA <-> Crotonoyl-CoA + Reduced electron-transferring flavoprotein + CO2 | inside | 1.3.8.6 | TGME49_231900 | -
(S)-3-Hydroxybutanoyl-CoA <=> Crotonoyl-CoA + H2O | (S)-3-Hydroxybutanoyl-CoA <-> H2O + Crotonoyl-CoA | inside | 4.2.1.17 | TGME49_242390 or TGME49_317705 | -
(S)-3-Hydroxybutanoyl-CoA + NADP+ <=> Acetoacetyl-CoA + NADPH + H+ | NADP+ + (S)-3-Hydroxybutanoyl-CoA <-> H+ + Acetoacetyl-CoA + NADPH | inside | 1.1.1.157 | TGME49_232090 | -
2 Acetyl-CoA <=> CoA + Acetoacetyl-CoA | 2 Acetyl-CoA <-> Acetoacetyl-CoA + CoA | inside | 2.3.1.9, 2.3.1.16 | TGME49_273740 or TGME49_301120 | -
3-Oxopimeloyl-CoA + CoA <=> Glutaryl-CoA + Acetyl-CoA | 3-Oxopimeloyl-CoA + CoA <-> Glutaryl-CoA + Acetyl-CoA | inside | 2.3.1.16 | TGME49_273740 | -
Succinyl-CoA + Acetyl-CoA <=> CoA + 3-Oxoadipyl-CoA | Succinyl-CoA + Acetyl-CoA <-> 3-Oxoadipyl-CoA + CoA | inside | 2.3.1.174, 2.3.1.16 | TGME49_273740 | -

Genes: TGME49_231900, TGME49_273740, TGME49_232090, TGME49_242390, TGME49_317705, TGME49_301120